Penicillium chrysogenum genome-scale model (SysBioChalmers/RAVEN): Exchange reactions
Organism: Penicillium chrysogenum
156 reactions.

Boundary reactions, extracellular, leaves the system: 2-hydroxybenzylpenicillin; 4-hydroxyphenoxymethylpenicillin; 6-aminopenicillanate; 6-oxopiperidine-2-carboxylate; 8-hydroxypenillic acid; benzylpenicillin; benzylpenicilloic acid; phenoxymethylpenicilloic acid; biomass; CO2; H2O; hexanoylpenicillin; octanoylpenicillin; phenoxymethylpenicillin; urea; L-cystine; L-dopaquinone; isopenicillin N; D-gluconate; citrate; N-[L-5-amino-5-carboxypentanoyl]-L-cysteinyl-D-valine.
Boundary reactions, boundary, closed by default: L-histidine; L-isoleucine; L-leucine; L-lysine; L-methionine; L-phenylalanine; L-threonine; L-tryptophan; L-valine; L-alanine; L-arginine; L-asparagine; L-cysteine; L-glutamine; glycine; L-ornithine; L-proline; L-serine; L-tyrosine; L-glutamate; L-2-aminoadipate; L-aspartate; L-homocysteine; L-citrulline; alpha,alpha-trehalose; beta-D-glucose; cellobiono-1,5-lactone; cellobiose; 1,3-beta-D-glucan; D-arabinitol; D-fructose; D-galactose; D-glucose; D-mannitol; D-mannose; D-ribose; D-xylose; glycogen; L-arabinitol; L-arabinose; L-sorbose; maltose; mannans; melibiose; alpha-L-arabinan; cellulose; D-arabinose; lactose; L-iditol; L-ribulose; maltotriose; raffinose; starch; sucrose; xylitol; myo-inositol; butyrate; decanoate; heptadecenoate; heptanoate; hexadecadienoate; hexadecenoate; hexanoate; icosanoate; laurate; heptadecanoate; myristate; nonanoate; octadecadienoate; octadecatrienoate; octadecenoate; octanoate; pentadecanoate; stearate; palmitate; propionate; nitrate; nitrite; H2S; sulfur; sulfite; phenoxyacetate; phenylacetate; nicotinate; choline; urea; cyanate; xanthine; hypoxanthine; adenine; 4-hydroxyphenoxyacetate; FMN; (S)-lactate; (S)-malate; ethylnitronate; 2-oxoglutarate; 4-aminobenzoate; anthranilate; beta-alanine; chitobiose; chitosan; cytosine; D-glucono-1,5-lactone; D-glucosamine; formate; fumarate; gamma-aminobutyrate; glutathione; glycerol; glycolate; guanine; H2O2; isocitrate; methanol; N-acetyl-D-glucosamine; nicotinamide; oxalate; oxaloacetate; pyruvate; quinolinate; succinate; uracil; uridine; valerate; acetate; chitin; xylans.
Boundary reactions, boundary, leaves the system: alpha-D-glucose; phosphate; NH3; O2; sulfate; thiamin; pimelate; ethanol.